ABC transporters - Burkholderia sp. PAMC 28687
KEGG pathway bui02010
Organism: Burkholderia sp. PAMC 28687 (Prokaryotes > Bacteria > Betaproteobacteria > Burkholderia)
Projected from a reference pathway through KEGG orthologs, so not all of it need apply to this organism.
Class: Environmental Information Processing > Membrane transport

Interactions and regulation (reference wiring, genes placed by orthology):
- Key: -> activation, -| inhibition, => induced expression, =| repressed expression, --- binding, -+- dissociation, ..> indirect effect, -/- lost interaction, ... state change.
- Sulfate/Thiosulfate is linked to the complex of AX768_06290 [cysA] + AX768_06285 [cysW] + AX768_06280 [cysU] (relation type not given)
- Orthophosphate is linked to the complex of AX768_10510 [pstB] + pstA + pstC + AX768_10525 [pstS] (relation type not given)
- L-Lysine/L-Arginine/L-Ornithine is linked to the complex of AX768_25205 [argT]/AX768_28285 [argT]/AX768_28555 [argT] + AX768_04160 [hisQ] + AX768_04155 [hisM] + AX768_04150 [hisP]/AX768_09520 [hisP] (relation type not given)
- Orthophosphoric monoester is linked to the complex of AX768_25665 [phnC] + AX768_25675 [phnE] + AX768_25670 [phnD] (relation type not given)
- L-Histidine is linked to the complex of AX768_04150 [hisP]/AX768_09520 [hisP] + AX768_04160 [hisQ] + AX768_04155 [hisM] + AX768_20645 [hisJ] (relation type not given)
- Lipopolysaccharide is linked to the complex of AX768_12140 [wzt] + AX768_12150 [wzm] (relation type not given)
- Taurine is linked to the complex of AX768_18535 [tauB] + AX768_18530 [tauC] + AX768_18540 [tauA] (relation type not given)
- Alkanesulfonate is linked to the complex of ssuB group (ssuB, AX768_08180 [ssuB], AX768_21750 [ssuB], AX768_22310 [ssuB], AX768_26825 [ssuB]) + AX768_08175 [ssuC] group (AX768_08175 [ssuC], AX768_21755 [ssuC], AX768_22305 [ssuC], AX768_24530 [ssuC], AX768_26830 [ssuC]) + AX768_08185 [ssuA] group (AX768_08185 [ssuA], AX768_15875 [ssuA], AX768_17855 [ssuA], AX768_18395 [ssuA], AX768_21745 [ssuA], AX768_22295 [ssuA], AX768_24520 [ssuA], AX768_24580 [ssuA], AX768_24780 [ssuA], AX768_26820 [ssuA]) (relation type not given)
- L-Glutamate/L-Aspartate is linked to the complex of artP + AX768_01100 [gltJ] + AX768_01105 [gltK] + AX768_01095 [gltI] (relation type not given)
- Octopine/Nopaline is linked to the complex of AX768_03005 [occQ] + AX768_03010 [occM] + AX768_03000 [occT] (relation type not given)
- Lipo-oligosaccharide is linked to the complex of AX768_06250 [nodI] + AX768_06245 [nodJ] (relation type not given)
- Fe3+ is linked to the complex of AX768_28500 [afuC] + AX768_28505 [afuB] + AX768_28510 [afuA] (relation type not given)
- Molybdate is linked to the complex of AX768_27800 [modC]/AX768_23150 [modC] + AX768_23155 [modB] + AX768_16825 [modA]/AX768_23160 [modA]/AX768_27795 [modA] (relation type not given)
- L-Cystine is linked to the complex of AX768_08345 [tcyB] + AX768_08340 [tcyA] (relation type not given)
- Lipoprotein is linked to the complex of AX768_05215 [lolD] + AX768_05210 [lolC_E_F] (relation type not given)
- Putrescine is linked to the complex of AX768_06495 [potI] + AX768_06485 [potG] + AX768_06480 [potF] + AX768_06490 [potH] (relation type not given)
- 2-Aminoethylphosphonate is linked to the complex of AX768_27955 [phnV] + AX768_27965 [phnT] + AX768_27970 [phnS] + AX768_27960 [phnU] (relation type not given)
- Lipopolysaccharide is linked to the complex of AX768_00785 [lptB] + AX768_03230 [lptG] + AX768_03235 [lptF] (relation type not given)
- Heme is linked to the complex of AX768_09615 [ccmA] + AX768_09610 [ccmB] + AX768_09605 [ccmC] (relation type not given)
- Maltose/Maltodextrin is linked to AX768_02750 [malK] group (AX768_02750 [malK], AX768_17050 [malK], AX768_17390 [malK], AX768_04085 [msmX], AX768_14705 [msmX], AX768_19010 [msmX], AX768_25605 [msmX]) (relation type not given)
- Betaine/Choline/L-Proline is linked to the complex of AX768_12665 [proV]/AX768_29375 [proV] + AX768_12660 [proW]/AX768_29380 [proW] + AX768_12655 [proX] group (AX768_12655 [proX], AX768_29390 [proX], AX768_29560 [proX], AX768_29580 [proX], AX768_29595 [proX]) (relation type not given)
- Galactose oligosaccharide/Cyclomaltodextrin/Maltodextrin is linked to AX768_02750 [malK] group (relation type not given)
- L-Valine/L-Leucine/L-Isoleucine is linked to the complex of AX768_03100 [livF] group (AX768_03100 [livF], AX768_10355 [livF], AX768_15580 [livF], AX768_28765 [livF]) + AX768_03095 [livG] group (AX768_03095 [livG], AX768_10360 [livG], AX768_15585 [livG], AX768_28770 [livG]) + AX768_03090 [livM]/AX768_10365 [livM]/AX768_28775 [livM] + AX768_03085 [livH] group (AX768_03085 [livH], AX768_10370 [livH], AX768_15590 [livH], AX768_28780 [livH]) + AX768_00285 [livK] group (AX768_00285 [livK], AX768_03080 [livK], AX768_03175 [livK], AX768_06645 [livK], AX768_10075 [livK], AX768_15575 [livK], AX768_19740 [livK], AX768_21125 [livK], AX768_26215 [livK], AX768_28530 [livK], AX768_28785 [livK]) (relation type not given)
- Melibiose/Raffinose/Isomaltotriose is linked to AX768_04085 [msmX] group (AX768_04085 [msmX], AX768_14705 [msmX], AX768_19010 [msmX], AX768_25605 [msmX]) (relation type not given)
- Mannitol/D-Sorbitol is linked to the complex of AX768_02750 [malK] group + AX768_02740 [smoG] + AX768_02735 [smoF] + AX768_02730 [smoE] (relation type not given)
- D-Methionine is linked to the complex of AX768_24565 [metN] + AX768_24570 [metI] + AX768_17845 [metQ]/AX768_24545 [metQ]/AX768_24575 [metQ] (relation type not given)
- Urea is linked to the complex of AX768_11460 [urtE]/AX768_26225 [urtE]/AX768_26275 [urtE] + AX768_11455 [urtD]/AX768_26230 [urtD]/AX768_26280 [urtD] + AX768_11450 [urtC]/AX768_26235 [urtC]/AX768_26285 [urtC] + AX768_11445 [urtB]/AX768_26240 [urtB]/AX768_26290 [urtB] + AX768_11440 [urtA]/AX768_26245 [urtA]/AX768_26295 [urtA] (relation type not given)
- Sucrose/Maltose/alpha,alpha-Trehalose is linked to AX768_04085 [msmX] group (relation type not given)
- Oligopeptide is linked to the complex of AX768_26840 [oppF] + oppD + AX768_26850 [oppC] + oppB + AX768_25135 [oppA]/AX768_26860 [oppA] (relation type not given)
- Dipeptide/Heme/5-Aminolevulinate is linked to the complex of AX768_15040 [dppF] + dppD + AX768_15050 [dppC] + AX768_15055 [dppB] + AX768_00065 [dppA]/AX768_15060 [dppA]/AX768_24815 [dppA] (relation type not given)
- alpha,alpha-Trehalose/Maltose is linked to AX768_02750 [malK]/AX768_17050 [malK]/AX768_17390 [malK] (relation type not given)
- Cellobiose is linked to AX768_04085 [msmX] group (relation type not given)
- alpha-1,5-L-Arabinobiose/alpha-1,5-L-Arabinotriose/alpha-1,5-L-Arabinotetraose is linked to AX768_04085 [msmX] group (relation type not given)
- Chitobiose is linked to AX768_04085 [msmX] group (relation type not given)
- Phospholipid is linked to the complex of AX768_00355 [mlaF]/AX768_13920 [mlaF] + AX768_00350 [mlaE]/AX768_13915 [mlaE] + AX768_13900 [mlaC]/AX768_28940 [mlaC]/AX768_30860 [mlaC] + AX768_00360 [mlaD]/AX768_13910 [mlaD] + AX768_13895 [mlaB] (relation type not given)
- Fe(III)hydroxamate is linked to the complex of AX768_18700 [fhuD] + AX768_18690 [fhuB] + AX768_18685 [fhuC] (relation type not given)
- D-Glucose/D-Mannose is linked to the complex of AX768_04085 [msmX] group + AX768_04090 [gtsC]/AX768_25600 [gtsC] + AX768_04095 [gtsB]/AX768_25595 [gtsB] + AX768_04100 [gtsA]/AX768_25590 [gtsA] (relation type not given)
- Adenosine/Inosine/Uridine is linked to the complex of AX768_06080 [bmpA]/AX768_24660 [bmpA] + AX768_06075 [nupC]/AX768_24670 [nupC] + AX768_06065 [nupA]/AX768_24680 [nupA] + AX768_06070 [nupB]/AX768_24665 [nupB] (relation type not given)
- L-Arabinose is linked to the complex of araG + araH + AX768_12800 [araF]/AX768_18655 [araF] (relation type not given)
- D-Xylose is linked to the complex of AX768_18960 [xylG]/AX768_26405 [xylG] + AX768_18965 [xylH]/AX768_26400 [xylH] + AX768_18955 [xylF]/AX768_26410 [xylF] (relation type not given)
- AI-2/D-Ribose/D-Xylose is linked to the complex of AX768_02925 [rbsA] group (AX768_02925 [rbsA], AX768_07140 [rbsA], AX768_07250 [rbsA], AX768_07565 [rbsA], AX768_07625 [rbsA], AX768_18085 [rbsA], AX768_19225 [rbsA], AX768_19330 [rbsA], AX768_21580 [rbsA], AX768_22630 [rbsA], AX768_28425 [rbsA], AX768_28590 [rbsA], AX768_28665 [rbsA]) + AX768_02930 [rbsC] group (AX768_02930 [rbsC], AX768_07255 [rbsC], AX768_07570 [rbsC], AX768_07620 [rbsC], AX768_18080 [rbsC], AX768_19230 [rbsC], AX768_19235 [rbsC], AX768_19335 [rbsC], AX768_21585 [rbsC], AX768_22635 [rbsC], AX768_28420 [rbsC], AX768_28595 [rbsC], AX768_28675 [rbsC]) + AX768_02920 [rbsB] group (AX768_02920 [rbsB], AX768_07135 [rbsB], AX768_07245 [rbsB], AX768_07560 [rbsB], AX768_07615 [rbsB], AX768_18090 [rbsB], AX768_19220 [rbsB], AX768_19245 [rbsB], AX768_19325 [rbsB], AX768_21575 [rbsB], AX768_22625 [rbsB], AX768_27460 [rbsB], AX768_28415 [rbsB], AX768_28600 [rbsB], AX768_28670 [rbsB]) (relation type not given)
- D-Galactofuranose is linked to the complex of AX768_14595 [ytfQ]/AX768_18465 [ytfQ] + AX768_14600 [ytfR]/AX768_18470 [ytfR] + AX768_14605 [ytfT] group (AX768_14605 [ytfT], AX768_14610 [ytfT], AX768_18475 [ytfT], AX768_18480 [ytfT]) (relation type not given)
- D-Allose is linked to the complex of AX768_19055 [alsA] + AX768_19060 [alsC] + AX768_19050 [alsB] (relation type not given)
- D-Fructose is linked to the complex of AX768_24310 [frcA] + AX768_24305 [frcC] + AX768_24300 [frcB] (relation type not given)
- D-Rhamnose is linked to the complex of AX768_27395 [rhaT] + AX768_27385 [rhaQ] + AX768_27390 [rhaP] + AX768_27380 [rhaS] (relation type not given)
- sn-Glycerol 3-phosphate is linked to the complex of AX768_13990 [ugpC] + AX768_14000 [ugpE] + AX768_14005 [ugpA] + AX768_14010 [ugpB] (relation type not given)

Genes:
- AX768_06275: sulfate transporter subunit [K23163]
- AX768_06280: sulfate transporter [K02046]
- AX768_06285: sulfate ABC transporter permease [K02047]
- AX768_06290: sulfate ABC transporter ATP-binding protein [K02045; EC 7.3.2.3]
- AX768_18540: taurine ABC transporter substrate-binding protein [K15551]
- AX768_18530: taurine ABC transporter permease [K15552]
- AX768_18535: nitrate ABC transporter ATP-binding protein [K10831; EC 7.6.2.7]
- AX768_08185: ABC transporter substrate-binding protein [K15553]
- AX768_15875: nitrate ABC transporter substrate-binding protein [K15553]
- AX768_17855: ABC transporter substrate-binding protein [K15553]
- AX768_18395: sulfonate ABC transporter substrate-binding protein [K15553]
- AX768_21745: ABC transporter substrate-binding protein [K15553]
- AX768_22295: nitrate ABC transporter substrate-binding protein [K15553]
- AX768_24520: sulfonate ABC transporter substrate-binding protein [K15553]
- AX768_24580: nitrate ABC transporter substrate-binding protein [K15553]
- AX768_24780: sulfonate ABC transporter substrate-binding protein [K15553]
- AX768_26820: nitrate ABC transporter substrate-binding protein [K15553]
- AX768_08175: ABC transporter permease [K15554]
- AX768_21755: ABC transporter permease [K15554]
- AX768_22305: taurine ABC transporter permease [K15554]
- AX768_24530: ABC transporter permease [K15554]
- AX768_26830: ABC transporter permease [K15554]
- AX768_08180: mannosyltransferase [K15555; EC 7.6.2.14]
- AX768_21750: ABC transporter [K15555; EC 7.6.2.14]
- AX768_22310: sulfonate ABC transporter ATP-binding protein [K15555; EC 7.6.2.14]
- ssuB (AX768_24535): aliphatic sulfonate ABC transporter ATP-binding protein [K15555; EC 7.6.2.14]
- AX768_26825: sulfonate ABC transporter ATP-binding protein [K15555; EC 7.6.2.14]
- AX768_16825: molybdenum ABC transporter substrate-binding protein [K02020]
- AX768_23160: molybdate ABC transporter substrate-binding protein [K02020]
- AX768_27795: ABC transporter substrate-binding protein [K02020]
- AX768_23155: molybdenum ABC transporter permease [K02018]
- AX768_27800: molybdenum ABC transporter permease [K02017; EC 7.3.2.5]
- AX768_23150: ABC transporter ATP-binding protein [K02017; EC 7.3.2.5]
- AX768_28510: iron ABC transporter substrate-binding protein [K02012]
- AX768_28505: iron ABC transporter permease [K02011]
- AX768_28500: sugar ABC transporter [K02010; EC 7.2.2.7]
- AX768_06480: ABC transporter substrate-binding protein [K11073]
- AX768_06495: spermidine/putrescine ABC transporter permease [K11074]
- AX768_06490: spermidine/putrescine ABC transporter permease [K11075]
- AX768_06485: transporter [K11076; EC 7.6.2.16]
- AX768_27970: 2-aminoethylphosphonate ABC transporter substrate-binding protein [K11081]
- AX768_27955: phosphonate ABC transporter permease [K11082]
- AX768_27960: phosphonate ABC transporter permease [K11083]
- AX768_27965: 2-aminoethylphosphonate ABC transport system ATP-binding subunit PhnT [K11084]
- AX768_12655: glycine/betaine ABC transporter [K02002]
- AX768_29390: glycine/betaine ABC transporter substrate-binding protein [K02002]
- AX768_29560: glycine/betaine ABC transporter substrate-binding protein [K02002]
- AX768_29580: glycine/betaine ABC transporter substrate-binding protein [K02002]
- AX768_29595: glycine/betaine ABC transporter substrate-binding protein [K02002]
- AX768_12660: glycine/betaine ABC transporter permease [K02001]
- AX768_29380: choline ABC transporter permease subunit [K02001]
- AX768_12665: proline/glycine betaine ABC transporter ATP-binding protein [K02000; EC 7.6.2.9]
- AX768_29375: glycine betaine/L-proline ABC transporter ATP-binding protein [K02000; EC 7.6.2.9]
- AX768_02750: maltose/maltodextrin transporter ATP-binding protein [K10111; EC 7.5.2.-]
- AX768_17050: ABC transporter ATP-binding protein [K10111; EC 7.5.2.-]
- AX768_17390: ABC transporter [K10111; EC 7.5.2.-]
- AX768_04085: sugar ABC transporter ATP-binding protein [K10112; EC 7.5.2.-]
- AX768_14705: ABC transporter [K10112; EC 7.5.2.-]
- AX768_19010: ABC transporter ATP-binding protein [K10112; EC 7.5.2.-]
- AX768_25605: ABC transporter ATP-binding protein [K10112; EC 7.5.2.-]
- AX768_02730: sugar ABC transporter substrate-binding protein [K10227]
- AX768_02735: sugar ABC transporter permease [K10228]
- AX768_02740: sugar ABC transporter permease [K10229]
- AX768_13900: hypothetical protein [K07323]
- AX768_28940: ABC transporter [K07323]
- AX768_30860: hypothetical protein [K07323]
- AX768_00360: ABC transporter substrate-binding protein [K02067]
- AX768_13910: outer membrane lipid asymmetry maintenance protein MlaD [K02067]
- AX768_00350: ABC transporter permease [K02066]
- AX768_13915: ABC transporter permease [K02066]
- AX768_13895: anti-anti-sigma factor [K07122]
- AX768_00355: ABC transporter ATP-binding protein [K02065]
- AX768_13920: ABC transporter ATP-binding protein [K02065]
- AX768_06080: hypothetical protein [K07335]
- AX768_24660: ABC transporter substrate-binding protein [K07335]
- AX768_06070: sugar ABC transporter permease [K23535]
- AX768_24665: ABC transporter permease [K23535]
- AX768_06075: ABC transporter permease [K23536]
- AX768_24670: ABC transporter permease [K23536]
- AX768_06065: ABC transporter [K23537]
- AX768_24680: ABC transporter ATP-binding protein [K23537]
- AX768_04100: sugar ABC transporter substrate-binding protein [K17315]
- AX768_25590: sugar ABC transporter substrate-binding protein [K17315]
- AX768_04095: ABC transporter permease [K17316]
- AX768_25595: sugar ABC transporter permease [K17316]
- AX768_04090: sugar ABC transporter permease [K17317]
- AX768_25600: sugar ABC transporter permease [K17317]
- AX768_02920: sugar ABC transporter substrate-binding protein [K10439]
- AX768_07135: LacI family transcriptional regulator [K10439]
- AX768_07245: sugar ABC transporter substrate-binding protein [K10439]
- AX768_07560: ABC transporter substrate-binding protein [K10439]
- AX768_07615: LacI family transcriptional regulator [K10439]
- AX768_18090: sugar ABC transporter substrate-binding protein [K10439]
- AX768_19220: ABC transporter substrate-binding protein [K10439]
- AX768_19245: ABC transporter substrate-binding protein [K10439]
- AX768_19325: D-ribose ABC transporter substrate-binding protein [K10439]
- AX768_21575: LacI family transcriptional regulator [K10439]
- AX768_22625: sugar ABC transporter substrate-binding protein [K10439]
- AX768_27460: sugar ABC transporter substrate-binding protein [K10439]
- AX768_28415: ABC transporter substrate-binding protein [K10439]
- AX768_28600: sugar ABC transporter substrate-binding protein [K10439]
- AX768_28670: LacI family transcriptional regulator [K10439]
- AX768_02930: ribose ABC transporter permease [K10440]
- AX768_07255: ABC transporter permease [K10440]
- AX768_07570: sugar ABC transporter permease [K10440]
- AX768_07620: ribose ABC transporter permease [K10440]
- AX768_18080: ABC transporter permease [K10440]
- AX768_19230: ABC transporter permease [K10440]
- AX768_19235: ABC transporter permease [K10440]
- AX768_19335: ribose ABC transporter permease [K10440]
- AX768_21585: ABC transporter permease [K10440]
- AX768_22635: ABC transporter permease [K10440]
- AX768_28420: ABC transporter permease [K10440]
- AX768_28595: ABC transporter permease [K10440]
- AX768_28675: ribose ABC transporter permease [K10440]
- AX768_02925: D-ribose transporter ATP-binding protein [K10441; EC 7.5.2.7]
- AX768_07140: sugar ABC transporter ATP-binding protein [K10441; EC 7.5.2.7]
- AX768_07250: ABC transporter [K10441; EC 7.5.2.7]
- AX768_07565: lantibiotic ABC transporter permease [K10441; EC 7.5.2.7]
- AX768_07625: D-ribose transporter ATP-binding protein [K10441; EC 7.5.2.7]
- AX768_18085: ABC transporter ATP-binding protein [K10441; EC 7.5.2.7]
- AX768_19225: ABC transporter ATP-binding protein [K10441; EC 7.5.2.7]
- AX768_19330: ABC transporter [K10441; EC 7.5.2.7]
- AX768_21580: sugar ABC transporter ATP-binding protein [K10441; EC 7.5.2.7]
- AX768_22630: ABC transporter ATP-binding protein [K10441; EC 7.5.2.7]
- AX768_28425: ABC transporter ATP-binding protein [K10441; EC 7.5.2.7]
- AX768_28590: sugar ABC transporter [K10441; EC 7.5.2.7]
- AX768_28665: D-ribose transporter ATP-binding protein [K10441; EC 7.5.2.7]
- AX768_12800: sugar ABC transporter substrate-binding protein [K10537]
- AX768_18655: sugar ABC transporter substrate-binding protein [K10537]
- araH (AX768_12790): L-arabinose ABC transporter permease AraH [K10538]
- araH (AX768_18645): L-arabinose ABC transporter permease AraH [K10538]
- araG (AX768_12795): L-arabinose transporter ATP-binding protein [K10539; EC 7.5.2.12]
- araG (AX768_18650): L-arabinose transporter ATP-binding protein [K10539; EC 7.5.2.12]
- AX768_14595: sugar ABC transporter substrate-binding protein [K23508]
- AX768_18465: LacI family transcriptional regulator [K23508]
- AX768_14605: sugar ABC transporter permease [K23509]
- AX768_14610: sugar ABC transporter permease [K23509]
- AX768_18475: sugar ABC transporter permease [K23509]
- AX768_18480: sugar ABC transporter permease [K23509]
- AX768_14600: sugar ABC transporter ATP-binding protein [K10820; EC 7.5.2.9]
- AX768_18470: sugar ABC transporter ATP-binding protein [K10820; EC 7.5.2.9]
- AX768_18955: ABC transporter substrate-binding protein [K10543]
- AX768_26410: sugar ABC transporter substrate-binding protein [K10543]
- AX768_18965: ABC transporter permease [K10544]
- AX768_26400: sugar ABC transporter permease [K10544]
- AX768_18960: sugar ABC transporter ATP-binding protein [K10545; EC 7.5.2.10]
- AX768_26405: D-xylose ABC transporter ATP-binding protein [K10545; EC 7.5.2.10]
- AX768_19050: allose ABC transporter [K10549]
- AX768_19060: allose ABC transporter [K10550]
- AX768_19055: allose ABC transporter ATP-binding protein [K10551; EC 7.5.2.8]
- AX768_24300: sugar ABC transporter [K10552]
- AX768_24305: ABC transporter permease [K10553]
- AX768_24310: sugar ABC transporter ATP-binding protein [K10554]
- AX768_27380: sugar ABC transporter substrate-binding protein [K10559]
- AX768_27390: ATPase [K10560]
- AX768_27385: ATPase [K10561]
- AX768_27395: D-ribose transporter ATP-binding protein [K10562; EC 7.5.2.-]
- AX768_14010: glycerol-3-phosphate ABC transporter substrate-binding protein [K05813]
- AX768_14005: glycerol-3-phosphate transporter permease [K05814]
- AX768_14000: glycerol-3-phosphate transporter [K05815]
- AX768_13990: glycerol-3-phosphate ABC transporter ATP-binding protein [K05816; EC 7.6.2.10]
- AX768_10525: phosphate ABC transporter substrate-binding protein [K02040]
- pstC (AX768_10520): phosphate transporter permease subunit PstC [K02037]
- pstA (AX768_10515): phosphate transporter permease subunit PtsA [K02038]
- AX768_10510: phosphate ABC transporter ATP-binding protein [K02036; EC 7.3.2.1]
- AX768_25670: phosphonate ABC transporter substrate-binding protein [K02044]
- AX768_25675: phosphonate ABC transporter permease [K02042]
- AX768_25665: phosphonate ABC transporter ATP-binidng protein [K02041; EC 7.3.2.2]
- AX768_25205: ABC transporter substrate-binding protein [K10013]
- AX768_28285: ABC transporter substrate-binding protein [K10013]
- AX768_28555: ABC transporter substrate-binding protein [K10013]
- AX768_04155: amino acid ABC transporter permease [K10015]
- AX768_04160: histidine ABC transporter permease [K10016]
- AX768_04150: amino acid transporter [K10017; EC 7.4.2.1]
- AX768_09520: amino acid transporter [K10017; EC 7.4.2.1]
- AX768_20645: ABC transporter substrate-binding protein [K10014]
- AX768_01095: ABC transporter [K10001]
- AX768_01105: amino acid ABC transporter permease [K10002]
- AX768_01100: amino acid ABC transporter permease [K10003]
- artP (AX768_01110): arginine transporter ATP-binding subunit [K10004; EC 7.4.2.1]
- AX768_03000: ABC transporter substrate-binding protein [K10018]
- AX768_03010: ABC transporter permease [K10019]
- AX768_03005: ABC transporter permease [K10020]
- AX768_08340: cysteine ABC transporter substrate-binding protein [K02424]
- AX768_08345: ABC transporter permease [K10009]
- AX768_00285: branched-chain amino acid ABC transporter substrate-binding protein [K01999]
- AX768_03080: branched chain amino acid ABC transporter substrate-binding protein [K01999]
- AX768_03175: branched-chain amino acid ABC transporter substrate-binding protein [K01999]
- AX768_06645: branched chain amino acid ABC transporter substrate-binding protein [K01999]
- AX768_10075: ABC transporter permease [K01999]
- AX768_15575: ABC transporter substrate-binding protein [K01999]
- AX768_19740: ABC transporter permease [K01999]
- AX768_21125: branched chain amino acid ABC transporter substrate-binding protein [K01999]
- AX768_26215: amino acid ABC transporter substrate-binding protein [K01999]
- AX768_28530: branched chain amino acid ABC transporter substrate-binding protein [K01999]
- AX768_28785: branched-chain amino acid ABC transporter substrate-binding protein [K01999]
- AX768_03085: ABC transporter permease [K01997]
- AX768_10370: ABC transporter permease [K01997]
- AX768_15590: ABC transporter permease [K01997]
- AX768_28780: ABC transporter permease [K01997]
- AX768_03090: ABC transporter ATP-binding protein [K01998]
- AX768_10365: branched-chain amino acid ABC transporter permease [K01998]
- AX768_28775: ABC transporter permease [K01998]
- AX768_03095: ABC transporter ATP-binding protein [K01995]
- AX768_10360: ABC transporter ATP-binding protein [K01995]
- AX768_15585: ABC transporter ATP-binding protein [K01995]
- AX768_28770: ABC transporter ATP-binding protein [K01995]
- AX768_03100: ABC transporter ATP-binding protein [K01996]
- AX768_10355: ABC transporter ATP-binding protein [K01996]
- AX768_15580: ABC transporter ATP-binding protein [K01996]
- AX768_28765: ABC transporter ATP-binding protein [K01996]
- AX768_17845: methionine-binding protein [K02073]
- AX768_24545: metal ABC transporter substrate-binding protein [K02073]
- AX768_24575: metal ABC transporter substrate-binding protein [K02073]
- AX768_24570: DL-methionine transporter permease subunit [K02072]
- AX768_24565: phosphate ABC transporter ATP-binding protein [K02071]
- AX768_11440: branched-chain amino acid ABC transporter substrate-binding protein [K11959]
- AX768_26245: urea ABC transporter substrate-binding protein [K11959]
- AX768_26295: urea ABC transporter [K11959]
- AX768_11445: urea ABC transporter permease [K11960]
- AX768_26240: ABC transporter permease [K11960]
- AX768_26290: urea ABC transporter [K11960]
- AX768_11450: urea ABC transporter permease subunit UrtC [K11961]
- AX768_26235: ABC transporter permease [K11961]
- AX768_26285: urea ABC transporter [K11961]
- AX768_11455: urea ABC transporter ATP-binding protein UrtD [K11962]
- AX768_26230: ABC transporter ATP-binding protein [K11962]
- AX768_26280: ABC transporter ATP-binding protein [K11962]
- AX768_11460: urea ABC transporter ATP-binding subunit UrtE [K11963]
- AX768_26225: ABC transporter ATP-binding protein [K11963]
- AX768_26275: urea ABC transporter ATP-binding subunit UrtE [K11963]
- AX768_25135: peptide ABC transporter substrate-binding protein [K15580]
- AX768_26860: peptide ABC transporter substrate-binding protein [K15580]
- oppB (AX768_26855): oligopeptide transporter permease [K15581]
- AX768_26850: peptide ABC transporter permease [K15582]
- oppD (AX768_26845): oligopeptide transporter ATP-binding component [K15583]
- AX768_26840: peptide ABC transporter ATP-binding protein [K10823]
- AX768_00065: peptide ABC transporter substrate-binding protein [K12368]
- AX768_15060: peptide ABC transporter substrate-binding protein [K12368]
- AX768_24815: peptide ABC transporter substrate-binding protein [K12368]
- AX768_15055: peptide ABC transporter permease [K12369]
- AX768_15050: peptide transporter [K12370]
- dppD (AX768_15045): peptide ABC transporter ATP-binding protein [K12371]
- AX768_15040: peptide ABC transporter ATP-binding protein [K12372]
- AX768_05460: peptide ABC transporter substrate-binding protein [K13893]
- AX768_25145: peptide ABC transporter substrate-binding protein [K13893]
- AX768_05465: microcin ABC transporter permease [K13894]
- AX768_25150: microcin ABC transporter permease [K13894]
- AX768_05470: peptide ABC transporter permease [K13895]
- AX768_25155: peptide ABC transporter permease [K13895]
- AX768_05475: microcin ABC transporter ATP-binding protein [K13896]
- AX768_25160: microcin ABC transporter ATP-binding protein [K13896]
- AX768_18700: iron ABC transporter substrate-binding protein [K23227]
- AX768_18690: Fe3+-hydroxamate ABC transporter permease FhuB [K23228]
- AX768_18685: cobalamin/Fe3+-siderophore ABC transporter ATP-binding protein [K10829; EC 7.2.2.16]
- AX768_12150: ABC transporter [K09690]
- AX768_12140: sugar ABC transporter ATP-binding protein [K09691; EC 7.5.2.14]
- AX768_06245: nodulation protein NodJ [K09694]
- AX768_06250: nodulation factor ABC transporter ATP-binding protein NodI [K09695]
- AX768_05210: cell division protein FtsX [K09808]
- AX768_05215: lipoprotein ABC transporter ATP-binding protein [K09810; EC 7.6.2.-]
- AX768_09605: heme ABC transporter permease [K02195]
- AX768_09610: heme ABC transporter permease [K02194]
- AX768_09615: hypothetical protein [K02193; EC 7.6.2.5]
- AX768_03235: LPS export ABC transporter permease LptF [K07091]
- AX768_03230: LPS export ABC transporter permease LptG [K11720]
- AX768_00785: LPS export ABC transporter ATP-binding protein [K06861; EC 7.5.2.5]
- AX768_01075: metal ABC transporter permease [K24821]
- AX768_01705: ABC transporter [K12541]
- AX768_19530: ABC transporter [K16014]
- AX768_22385: peptide ABC transporter ATP-binding protein [K06160]
- AX768_13945: ABC transporter ATP-binding protein [K02471]
